Glycerophospholipid metabolism in Acidothermus cellulolyticus (strain ATCC 43068 / 11B)
Subsystem of Path2Models BMID000000141037, a genome-scale metabolic model of Acidothermus cellulolyticus (strain ATCC 43068 / 11B). It holds 10 reactions and 12 genes.
The model assigns no subsystems; reactions are grouped by the KEGG pathway of their KEGG reaction, so a group may be only a fragment of its pathway. Arrows are two-way because the pipeline did not curate directions.

1. CDP-diacylglycerol:sn-glycerol-3-phosphate 3-phosphatidyltransferase (MNXR1099_i), EC 2.7.8.5
   H(+) + CMP + 3-(3-sn-phosphatidyl)-sn-glycerol 1-phosphate <-> a CDP-diacylglycerol + sn-glycerol 3-phosphate(2-)  (intracellular)
   Genes: Acel_1232 or Acel_1355 or Acel_1498 or MetaCyc_GIXW_1532_MONOMER
   KEGG R01801

2. CTP:phosphatidate cytidyltransferase (MNXR5890_i), EC 2.7.7.41
   H(+) + diphosphate(3-) + a CDP-diacylglycerol <-> H(+) + a 1,2-diacylglycerol-3-phosphate + CTP(3-)  (intracellular)
   Genes: Acel_1538 or MetaCyc_GIXW_1572_MONOMER
   KEGG R01799

3. acyl-CoA:1-acyl-sn-glycerol-3-phosphate 2-O-acyltransferase (MNXR7806_i), EC 2.3.1.51
   a 1,2-diacylglycerol-3-phosphate + CoA <-> 1-acyl-sn-glycerol 3-phosphate + acyl-CoA  (intracellular)
   Genes: Acel_0982
   KEGG R02241

4. acyl-CoA:sn-glycerol-3-phosphate 1-O-acyltransferase (MNXR6027_i), EC 2.3.1.15
   CoA + 1-acyl-sn-glycerol 3-phosphate <-> acyl-CoA + sn-glycerol 3-phosphate(2-)  (intracellular)
   KEGG R00851

5. sn-Glycerol-3-phosphate:NAD+ 2-oxidoreductase (MNXR2438_i), EC 1.1.1.261, 1.1.1.8, 1.1.1.94
   H(+) + NADH(2-) + glycerone phosphate <-> sn-glycerol 3-phosphate(2-) + NAD(+)  (intracellular)
   Genes: Acel_1587
   KEGG R00842

6. sn-Glycerol-3-phosphate:NADP+ 2-oxidoreductase (MNXR2439_i), EC 1.1.1.261, 1.1.1.94
   H(+) + NADPH + glycerone phosphate <-> NADP(+) + sn-glycerol 3-phosphate(2-)  (intracellular)
   Genes: Acel_1587 or MetaCyc_GIXW_1621_MONOMER
   KEGG R00844

7. sn-Glycerol-3-phosphate:(acceptor) 2-oxidoreductase (MNXR55514_i), EC 1.1.5.3, 1.1.99.5
   H(+) + sn-glycerol 3-phosphate(2-) + FAD <-> H(+) + FADH2 + glycerone phosphate  (intracellular)
   Genes: Acel_0029
   KEGG R00848

8. Phosphatidylglycerophosphate phosphohydrolase (MNXR56093_i), EC 3.1.3.27
   H2O + 3-(3-sn-phosphatidyl)-sn-glycerol 1-phosphate <-> sn-glycerol 3-phosphate(2-) + phosphate  (intracellular)
   KEGG R02029

9. ATP:1,2-diacylglycerol 3-phosphotransferase (MNXR1417_i), EC 2.7.1.107
   H(+) + a 1,2-diacylglycerol-3-phosphate + ADP <-> ATP + 1,2-diacyl-sn-glycerol  (intracellular)
   Genes: MetaCyc_GIXW_574_MONOMER
   KEGG R02240

10. Geranylgeranyl diphosphate:sn-glyceryl phosphate geranylgeranyltransferase (MNXR57044_i), EC 2.5.1.41
   diphosphate(3-) + sn-3-O-(geranylgeranyl)glycerol 1-phosphate(2-) <-> sn-glycerol 1-phosphate(2-) + Geranylgeranyl diphosphate  (intracellular)
   Genes: MetaCyc_GIXW_264_MONOMER
   KEGG R04158